# Cornified envelope formation - Aquimarina sp. AD1
KEGG pathway aqa04382
Organism: Aquimarina sp. AD1 (Prokaryotes > Bacteria > Bacteroidota > Aquimarina)
Genes are placed on KEGG's reference pathway by orthology. The organism may not use every step.
Class: Organismal Systems > Development and regeneration

[Genes]
D1815_08600: SDR family oxidoreductase [K04708; EC 1.1.1.102]
hutH (D1815_06845): histidine ammonia-lyase [K01745; EC 4.3.1.3]
D1815_07555: aromatic amino acid lyase [K01745; EC 4.3.1.3]
